glycolysis II (from fructose 6-phosphate) in an organism or community that the file does not name
Subsystem of output_orthofinder_from_HS (PaulineGHG/aucomana), a genome-scale metabolic model of an organism or community that the file does not name. It holds 11 reactions and 19 genes.

1. phosphopyruvate hydratase (2PGADEHYDRAT-RXN)
   2-phospho-D-glycerate <-> H2O + phosphoenolpyruvate  (cytosol)
   Genes: EC042_2978

2. pyruvate kinase I (PEPDEPHOS-RXN)
   H+ + phosphoenolpyruvate + ADP -> pyruvate + ATP  (cytosol)
   Genes: (EC042_2021) or (EC042_1843)

3. phosphoenolpyruvate synthase (PEPSYNTH-RXN)
   H2O + ATP + pyruvate <-> 2 H+ + phosphate + phosphoenolpyruvate + AMP  (cytosol)
   Genes: EC042_1869

4. 2,3-bisphosphoglycerate-dependent phosphoglycerate mutase (3PGAREARR-RXN)
   2-phospho-D-glycerate <-> 3-phospho-D-glycerate  (cytosol)
   Genes: (EC042_3922) or (EC042_0775)

5. phosphoglycerate kinase (PHOSGLYPHOS-RXN)
   3-phospho-D-glycerate + ATP <-> 3-phospho-D-glyceroyl phosphate + ADP  (cytosol)
   Genes: EC042_3135

6. glyceraldehyde-3-phosphate dehydrogenase (phosphorylating) (GAPOXNPHOSPHN-RXN)
   D-glyceraldehyde 3-phosphate + phosphate + NAD+ <-> 3-phospho-D-glyceroyl phosphate + NADH + H+  (cytosol)
   Genes: (EC042_1547) or (EC042_1945)

7. 2,3-bisphosphoglycerate-dependent phosphoglycerate mutase (RXN-15513)
   2-phospho-D-glycerate <-> 3-phospho-D-glycerate  (cytosol)
   Genes: (EC042_3922) or (EC042_0775)

8. 6-phosphofructokinase (6PFRUCTPHOS-RXN)
   ATP + β-D-fructofuranose 6-phosphate -> H+ + ADP + β-D-fructose 1,6-bisphosphate  (cytosol)
   Genes: (EC042_4290) or (EC042_1888)

9. fructose-bisphosphate aldolase, class II family (F16ALDOLASE-RXN)
   β-D-fructose 1,6-bisphosphate <-> glycerone phosphate + D-glyceraldehyde 3-phosphate  (cytosol)
   Genes: (EC042_3134) or (EC042_2329) or (EC042_1939)

10. triosephosphate isomerase (TRIOSEPISOMERIZATION-RXN)
   D-glyceraldehyde 3-phosphate <-> glycerone phosphate  (cytosol)
   Genes: EC042_4293

11. fructose-1,6-bisphosphatase (F16BDEPHOS-RXN)
   β-D-fructose 1,6-bisphosphate + H2O -> phosphate + β-D-fructofuranose 6-phosphate  (cytosol)
   Genes: (EC042_3139) or (EC042_0785) or (EC042_4710) or (EC042_4299)